iCN718 strain model 470.3348: Glycine, serine and threonine metabolism
Organism: Acinetobacter baumannii strain 470.3348
20 reactions and 35 genes.

- L-Aspartate + ATP C10H12N5O13P3 → 4-Phospho-L-aspartate + ADP C10H12N5O10P2 in the cytosol. Aspartate kinase (EC 2.7.2.4), encoded by ABAYE2596.
- 4-Phospho-L-aspartate + H+ + Nicotinamide adenine dinucleotide phosphate - reduced → L-Aspartate 4-semialdehyde + Nicotinamide adenine dinucleotide phosphate + Phosphate in the cytosol. Aspartate-semialdehyde dehydrogenase (EC 1.2.1.11), encoded by ABAYE3348.
- ATP C10H12N5O13P3 + L-Homoserine → ADP C10H12N5O10P2 + H+ + O-Phospho-L-homoserine in the cytosol. Homoserine kinase (EC 2.7.1.39), encoded by ABAYE0244.
- H2O + O-Phospho-L-homoserine → Phosphate + L-Threonine in the cytosol. Threonine synthase (EC 4.2.3.1), encoded by ABAYE3531.
- L-Threonine → 2-Oxobutanoate + Ammonium in the cytosol. L-threonine deaminase (EC 4.3.1.19), encoded by ABAYE0691 or ABAYE1083 or ABAYE1649.
- ATP C10H12N5O13P3 + L-Threonine + TRNA(Thr) → AMP C10H12N5O7P + Diphosphate + L-Threonyl-tRNA(Thr) in the cytosol. Threonyl-tRNA synthetase (EC 6.1.1.3), encoded by ABAYE3169.
- 3-Phospho-D-glycerate + Nicotinamide adenine dinucleotide → 3-Phosphohydroxypyruvate + H+ + Nicotinamide adenine dinucleotide - reduced in the cytosol. Phosphoglycerate dehydrogenase (EC 1.1.1.95), encoded by ABAYE0332.
- 3-Phosphohydroxypyruvate + L-Glutamate → 2-Oxoglutarate + O-Phospho-L-serine in the cytosol. Phosphoserine transaminase (EC 2.6.1.52), encoded by ABAYE0877.
- L-2,4-Diaminobutanoate + 2-Oxoglutarate + 2 H+ → L-Aspartate 4-semialdehyde + L-Glutamate in the cytosol. DABAAT (EC 2.6.1.76), encoded by ABAYE1026.
- H2O + O-Phospho-L-serine → Phosphate + L-Serine in the cytosol. Phosphoserine phosphatase (L-serine) (EC 3.1.3.3), encoded by ABAYE0098.
- L-Serine ⇌ Ammonium + Pyruvate in the cytosol. L-serine deaminase (EC 4.3.1.15, 4.3.1.17, 4.3.1.19), encoded by ABAYE2377 or (ABAYE0691 or ABAYE1083 or ABAYE1649).
- D-Serine ⇌ Ammonium + Pyruvate in the cytosol. D-serine deaminase (EC 4.3.1.18), encoded by ABAYE2819.
- ATP C10H12N5O13P3 + L-Serine + TRNA(Ser) → AMP C10H12N5O7P + Diphosphate + L-Seryl-tRNA(Ser) in the cytosol. Seryl-tRNA synthetase (EC 6.1.1.11), encoded by ABAYE0757.
- L-Serine + 5,6,7,8-Tetrahydrofolate ⇌ Glycine + H2O + 5,10-Methylenetetrahydrofolate in the cytosol. Glycine hydroxymethyltransferase, reversible (EC 2.1.2.1), encoded by ABAYE2577 or ABAYE2646.
- ATP C10H12N5O13P3 + Glycine + TRNA(Gly) → AMP C10H12N5O7P + Glycyl-tRNA(Gly) + Diphosphate in the cytosol. Glycyl-tRNA synthetase (EC 6.1.1.14), encoded by ABAYE0367 and ABAYE0368.
- Dihydrolipoyl carrier protein LarG + Nicotinamide adenine dinucleotide → H+ + Lipoyl carrier protein LarG + Nicotinamide adenine dinucleotide - reduced in the cytosol. Dihydrolipoamide dehydrogenase, encoded by ABAYE0505 or ABAYE0782 or ABAYE1945.
- Betaine aldehyde + H2O + Nicotinamide adenine dinucleotide → Glycine betaine + 2 H+ + Nicotinamide adenine dinucleotide - reduced in the cytosol. Betaine-aldehyde dehydrogenase (EC 1.2.1.8), encoded by ABAYE1066 or ABAYE2867.
- Betaine aldehyde + Flavin adenine dinucleotide oxidized + H2O → Flavin adenine dinucleotide reduced + Glycine betaine + 2 H+ in the cytosol. BEF, encoded by ABAYE2868.
- Aminoacetone + O2 ⇌ Hydrogen peroxide + Methylglyoxal + Ammonia in the cytosol. CAOPT, encoded by tynA [ABAYE1710].
- H+ + Methylglyoxal + Nicotinamide adenine dinucleotide phosphate - reduced → Acetol cytosol + Nicotinamide adenine dinucleotide phosphate in the cytosol. Aldose reductase (methylglyoxal) (EC 1.1.1, 1.1.1.-), encoded by ABAYE0043 or ABAYE0109 or ABAYE0479 or ABAYE2589 or ABAYE2607 or ABAYE2613 or ABAYE2845 or ABAYE3187 or ABAYE3378.

Genes: ABAYE2596, ABAYE3348, ABAYE0244, ABAYE3531, ABAYE0332, ABAYE0505, ABAYE0782, ABAYE1945, ABAYE2377, ABAYE0691, ABAYE1083, ABAYE1649, ABAYE3169, ABAYE0757, ABAYE0367, ABAYE0368, ABAYE1026, ABAYE1066, ABAYE2867, ABAYE0043, ABAYE0109, ABAYE0479, ABAYE2589, ABAYE2607, ABAYE2613, ABAYE2845, ABAYE3187, ABAYE3378, ABAYE2819, ABAYE2868, tynA, ABAYE2577, ABAYE2646, ABAYE0098, ABAYE0877